Path2Models BMID000000141083: Glyoxylate and dicarboxylate metabolism
Organism: Veillonella parvula (strain ATCC 10790 / DSM 2008 / JCM 12972 / Te3)
26 reactions and 28 genes.
The model assigns no subsystems; reactions are grouped by the KEGG pathway of their KEGG reaction, so a group may be only a fragment of its pathway. Arrows are two-way because the pipeline did not curate directions.

reaction | equation | compartment | EC | gene rule | PMID
MNXR341_i: Acetyl-CoA:acetyl-CoA C-acetyltransferase | CoA + acetoacetyl-CoA(4-) ⇌ 2 acetyl-CoA(4-) | intracellular | 2.3.1.16, 2.3.1.9 | Vpar_0651 | -
MNXR1298_i: acetyl-CoA:oxaloacetate C-acetyltransferase (thioester-hydrolysing) | H2O + acetyl-CoA(4-) + oxaloacetate ⇌ H(+) + CoA + citrate | intracellular | 2.3.3.1, 2.3.3.3, 4.1.3.7 | Vpar_1399 or Vpar_1400 or Vpar_1401 | -
MNXR443_i: citrate hydro-lyase (cis-aconitate-forming) | H2O + cis-aconitate(3-) ⇌ citrate | intracellular | 4.2.1.3, 4.2.1.4 | MetaCyc_GHOS_98_MONOMER | -
MNXR32767_i: L-Glutamate:ammonia ligase (ADP-forming) | H(+) + L-glutamine zwitterion + ADP + phosphate ⇌ NH4(+) + ATP + L-glutamate | intracellular | 6.3.1.2 | Vpar_0890 or MetaCyc_GHOS_917_MONOMER | -
MNXR35431_i: L-glutamate:ferredoxin oxidoreductase (transaminating) | 2 H(+) + 2 reduced ferredoxin + 2-oxoglutarate + L-glutamine zwitterion ⇌ 2 oxidized ferredoxin + 2 L-glutamate | intracellular | 1.4.7.1 | Vpar_1637 or MetaCyc_GHOS_1700_MONOMER | -
MNXR2758_i: glycine synthase | glycine + (6S)-5,6,7,8-tetrahydrofolate + NAD(+) ⇌ NADH(2-) + CO(2) + NH4(+) + (6R)-5,10-methylenetetrahydrofolate | intracellular | 1.4.4.2, 1.8.1.4, 2.1.2.10 | MetaCyc_GHOS_591_MONOMER | -
MNXR2200_i: Formate:NAD+ oxidoreductase | formate + NAD(+) ⇌ NADH(2-) + CO(2) | intracellular | 1.2.1.2 | MetaCyc_GHOS_1656_MONOMER | -
MNXR2769_i: D-Glycerate:NAD+ 2-oxidoreductase | H(+) + NADH(2-) + 3-hydroxypyruvate ⇌ D-glycerate + NAD(+) | intracellular | 1.1.1.26, 1.1.1.29, 1.1.1.79, 1.1.1.81 | Vpar_0250 | -
MNXR3016_i: D-Glycerate:NADP+ 2-oxidoreductase | H(+) + 3-hydroxypyruvate + NADPH ⇌ D-glycerate + NADP(+) | intracellular | 1.1.1.79, 1.1.1.81, 1.1.1.92 | Vpar_0250 | -
MNXR2760_i: glycolate:NADP+ oxidoreductase | H(+) + NADPH + glyoxylate ⇌ glycolate + NADP(+) | intracellular | 1.1.1.26, 1.1.1.79 | Vpar_0250 | -
MNXR4193_i: 2-Phosphoglycolate phosphohydrolase | H2O + 2-phosphonatoglycolate(3-) ⇌ glycolate + phosphate | intracellular | 3.1.3.18 | Vpar_1026 or Vpar_1156 | -
MNXR2759_i: Glycolate:NAD+ oxidoreductase | H(+) + NADH(2-) + glyoxylate ⇌ glycolate + NAD(+) | intracellular | 1.1.1.26, 1.1.1.29, 1.1.1.79 | Vpar_0250 | -
MNXR2764_i: Glycolate:oxygen 2-oxidoreductase | hydrogen peroxide + glyoxylate ⇌ glycolate + dioxygen | intracellular | 1.1.3.-, 1.1.3.15 | Vpar_0250 | -
MNXR56637_i: glycolate:acceptor 2-oxidoreductase | AH2 + glyoxylate ⇌ glycolate + an oxidized electron acceptor | intracellular | 1.1.99.14 | Vpar_0250 | -
MNXR13127_i: D-Ribulose 1,5-bisphosphate oxygenase | 2 H(+) + 3-phospho-D-glycerate + 2-phosphonatoglycolate(3-) ⇌ D-ribulose 1,5-bisphosphate(4-) + dioxygen | intracellular | 4.1.1.-, 4.1.1.39 | Vpar_1263 | -
MNXR1045_i: hydrogen-peroxide:hydrogen-peroxide oxidoreductase | 2 H2O + dioxygen ⇌ 2 hydrogen peroxide | intracellular | 1.11.1.21, 1.11.1.6 | Vpar_1745 | -
MNXR14888_i: 1,2-Ethanediol:NAD+ oxidoreductase | H(+) + NADH(2-) + glycolaldehyde ⇌ ethylene glycol + NAD(+) | intracellular | 1.1.1.77 | Vpar_1772 or MetaCyc_GHOS_1837_MONOMER | -
MNXR3464_i: (S)-malate:NAD+ oxidoreductase | H(+) + NADH(2-) + oxaloacetate ⇌ NAD(+) + (S)-malate | intracellular | 1.1.1.299, 1.1.1.37, 1.1.1.38 | - | -
MNXR2619_i: 5,10-Methylenetetrahydrofolate:glycine hydroxymethyltransferase | (6R)-5,10-methylenetetrahydrofolate + H2O + glycine ⇌ L-serine + (6S)-5,6,7,8-tetrahydrofolate | intracellular | 2.1.2.1 | Vpar_1093 or MetaCyc_GHOS_1122_MONOMER | -
MNXR5465_i: L-Serine:glyoxylate aminotransferase | L-serine + glyoxylate ⇌ glycine + 3-hydroxypyruvate | intracellular | 2.6.1.45 | Vpar_1093 | -
MNXR2317_i: 10-Formyltetrahydrofolate amidohydrolase | H2O + 10-formyltetrahydrofolate(2-) ⇌ H(+) + formate + (6S)-5,6,7,8-tetrahydrofolate | intracellular | 3.5.1.10 | - | -
MNXR3604_i: (R)-Methylmalonyl-CoA CoA-carbonylmutase | succinyl-CoA(5-) ⇌ (R)-methylmalonyl-CoA(5-) | intracellular | 5.4.99.2 | Vpar_1247 or Vpar_1248 or Vpar_1762 or Vpar_1763 | -
MNXR3601_i: Methylmalonyl-CoA epimerase | (R)-methylmalonyl-CoA(5-) ⇌ (S)-methylmalonyl-CoA(5-) | intracellular | 5.1.99.1 | Vpar_1245 | -
MNXR4981_i: (R,R)-tartrate hydro-lyase (oxaloacetate-forming) | H2O + oxaloacetate ⇌ L-tartrate | intracellular | 4.2.1.32, 4.2.1.81 | Vpar_1291 or Vpar_1292 | -
MNXR61288_i: (2S)-ethylmalonyl-CoA epimerase | (2S)-ethylmalonyl-CoA ⇌ (S)-ethylmalonyl-CoA | intracellular | 5.1.99.1 | Vpar_1245 | -
MNXR154_i: (3R)-3-Hydroxybutanoyl-CoA hydro-lyase | H2O + crotonoyl-CoA(4-) ⇌ (R)-3-hydroxybutanoyl-CoA(4-) | intracellular | 1.1.1.36, 4.2.1.55 | MetaCyc_GHOS_381_MONOMER | -